Gut microbiome atlas model msp_0520c: Histidine metabolism
Organism: Bacteroides gallinarum (metagenomic species pangenome msp_0520c)
14 reactions.
The model file names no subsystems; reactions are grouped by the subsystem or pathway that their identifiers have in BiGG, VMH, KEGG or MetaCyc, so a group may be only a fragment of its pathway.

- ATP + PRPP => PPi + Phosphoribosyl-ATP in the cytosol. 1-(5-Phospho-D-ribosyl)-ATP:pyrophosphate phosphoribosyl-transferase (EC 2.4.2.17), no gene assigned.
- H2O + Phosphoribosyl-ATP => PPi + Phosphoribosyl-AMP in the cytosol. Phosphoribosyl-ATP pyrophosphohydrolase (EC 3.6.1.31), no gene assigned.
- H2O + Phosphoribosyl-AMP <=> phosphoribosylformiminoaicar-phosphate in the cytosol. 1-(5-phospho-D-ribosyl)-AMP 1,6-hydrolase (EC 3.5.4.19), no gene assigned.
- phosphoribosylformiminoaicar-phosphate <=> phosphoribulosylformimino-AICAR-phosphate in the cytosol. N-(5'-Phospho-D-ribosylformimino)-5-amino-1- (EC 5.3.1.16), no gene assigned.
- L-Glutamine + phosphoribulosylformimino-AICAR-phosphate => L-Glutamate + H+ + D-erythro-imidazol-glycerol-phosphate + AICAR in the cytosol. Imidazole-glycerol-3-phosphate synthase (EC 2.4.2.-, 4.1.3.-, 4.3.2.10), no gene assigned.
- L-Glutamate + 5-Formiminotetrahydrofolate <=> Tetrahydrofolate + N-Formimino-L-glutamate in the cytosol. 5-Formiminotetrahydrofolate:L-glutamate N-formiminotransferase (EC 2.1.2.5), no gene assigned.
- 2-Oxoglutarate + L-histidinol-phosphate <=> L-Glutamate + imidazole acetol-phosphate in the cytosol. 5-Amino-2-oxopentanoate:2-oxoglutarate aminotransferase (EC 2.6.1.9), no gene assigned.
- D-erythro-imidazol-glycerol-phosphate => H2O + imidazole acetol-phosphate in the cytosol. D-erythro-1-(Imidazol-4-yl)glycerol 3-phosphate hydro-lyase (EC 4.2.1.19), no gene assigned.
- H2O + Carnosine <=> beta-Alanine + L-Histidine in the cytosol. Nalpha-(beta-alanyl)-L-histidine hydrolase (EC 3.4.13.3, 3.4.13.20), no gene assigned.
- L-Histidine <=> NH3 + Urocanate in the cytosol. L-Histidine ammonia-lyase (EC 4.3.1.3), no gene assigned.
- H2O + 4-Imidazolone-5-propanoate => N-Formimino-L-glutamate in the cytosol. 4-imidazolone-5-propanoate amidohydrolase (EC 3.5.2.7), no gene assigned.
- 4-Imidazolone-5-propanoate => H2O + Urocanate in the cytosol. 4,5-Dihydro-4-oxo-5-imidazolepropanoate hydro-lyase (EC 4.2.1.49), no gene assigned.
- H2O + L-histidinol-phosphate => Phosphate + H+ + L-Histidinol in the cytosol. L-Histidinol-phosphate phosphohydrolase (EC 3.1.3.15), no gene assigned.
- H2O + NAD + Imidazole acetaldehyde => NADH + 2 H+ + 4-Imidazoleacetate in the cytosol. Imidazole acetaldehyde:NAD+ oxidoreductase (EC 1.2.1.3), no gene assigned.